One subsystem of Mus musculus (SchroederLabWSU/ecMMU1868-TPS), a genome-scale metabolic model of Mus musculus: 2837 reactions and 84 genes (part 11 of 19).

reaction | equation | compartment | EC | gene rule | PMID
Enoyl Coenzyme A Hydratase | 10 CoA [mitochondrion] + (4Z,7Z,10Z,13Z,16Z)-Docosapentaenoyl Coenzyme A [mitochondrion] + 5 FAD [mitochondrion] + 10 H2O [mitochondrion] + 10 NAD+ [mitochondrion] + 0.0135787 prot_Q8VCH0 [cytoplasm] => 11 Acetyl Coenzyme A [mitochondrion] + 5 FADH2 [mitochondrion] + 10 H+ [mitochondrion] + 10 NADH [mitochondrion] | several | - | Acaa1b | -
Enoyl Coenzyme A Hydratase | 10 CoA [mitochondrion] + (4Z,7Z,10Z,13Z,16Z)-Docosapentaenoyl Coenzyme A [mitochondrion] + 5 FAD [mitochondrion] + 10 H2O [mitochondrion] + 10 NAD+ [mitochondrion] + 1.53423 prot_Q3UKH3 [cytoplasm] => 11 Acetyl Coenzyme A [mitochondrion] + 5 FADH2 [mitochondrion] + 10 H+ [mitochondrion] + 10 NADH [mitochondrion] | several | - | Acaa2 | -
Enoyl Coenzyme A Hydratase | 10 CoA [mitochondrion] + (4Z,7Z,10Z,13Z,16Z)-Docosapentaenoyl Coenzyme A [mitochondrion] + 5 FAD [mitochondrion] + 10 H2O [mitochondrion] + 10 NAD+ [mitochondrion] + 0.124808 prot_Q8BTY0 [cytoplasm] => 11 Acetyl Coenzyme A [mitochondrion] + 5 FADH2 [mitochondrion] + 10 H+ [mitochondrion] + 10 NADH [mitochondrion] | several | - | Acad9 | -
Enoyl Coenzyme A Hydratase | 10 CoA [mitochondrion] + (4Z,7Z,10Z,13Z,16Z)-Docosapentaenoyl Coenzyme A [mitochondrion] + 5 FAD [mitochondrion] + 10 H2O [mitochondrion] + 10 NAD+ [mitochondrion] + 1.87659 prot_A2AFQ2 [cytoplasm] => 11 Acetyl Coenzyme A [mitochondrion] + 5 FADH2 [mitochondrion] + 10 H+ [mitochondrion] + 10 NADH [mitochondrion] | several | - | Hsd17b10 | -
Enoyl Coenzyme A Hydratase | 10 CoA [mitochondrion] + (4Z,7Z,10Z,13Z,16Z)-Docosapentaenoyl Coenzyme A [mitochondrion] + 5 FAD [mitochondrion] + 10 H2O [mitochondrion] + 10 NAD+ [mitochondrion] + 1.82078 prot_B1AR28 [cytoplasm] => 11 Acetyl Coenzyme A [mitochondrion] + 5 FADH2 [mitochondrion] + 10 H+ [mitochondrion] + 10 NADH [mitochondrion] | several | - | Acadvl | -
Enoyl Coenzyme A Hydratase | 10 CoA [mitochondrion] + (4Z,7Z,10Z,13Z,16Z)-Docosapentaenoyl Coenzyme A [mitochondrion] + 5 FAD [mitochondrion] + 10 H2O [mitochondrion] + 10 NAD+ [mitochondrion] + 0.00405221 prot_Q8BMS1 [cytoplasm] => 11 Acetyl Coenzyme A [mitochondrion] + 5 FADH2 [mitochondrion] + 10 H+ [mitochondrion] + 10 NADH [mitochondrion] | several | - | Hadha | -
Enoyl Coenzyme A Hydratase | 10 CoA [mitochondrion] + (4Z,7Z,10Z,13Z,16Z)-Docosapentaenoyl Coenzyme A [mitochondrion] + 5 FAD [mitochondrion] + 10 H2O [mitochondrion] + 10 NAD+ [mitochondrion] + 71.26 prot_A0A0R4J083 [cytoplasm] => 11 Acetyl Coenzyme A [mitochondrion] + 5 FADH2 [mitochondrion] + 10 H+ [mitochondrion] + 10 NADH [mitochondrion] | several | - | Acadl | -
Enoyl Coenzyme A Hydratase | 10 CoA [mitochondrion] + (4Z,7Z,10Z,13Z,16Z)-Docosapentaenoyl Coenzyme A [mitochondrion] + 5 FAD [mitochondrion] + 10 H2O [mitochondrion] + 10 NAD+ [mitochondrion] + 47.3706 prot_Q8BJT5 [cytoplasm] => 11 Acetyl Coenzyme A [mitochondrion] + 5 FADH2 [mitochondrion] + 10 H+ [mitochondrion] + 10 NADH [mitochondrion] | several | - | Acadm | -
Enoyl Coenzyme A Hydratase | 10 CoA [mitochondrion] + (4Z,7Z,10Z,13Z,16Z)-Docosapentaenoyl Coenzyme A [mitochondrion] + 5 FAD [mitochondrion] + 10 H2O [mitochondrion] + 10 NAD+ [mitochondrion] + 0.00154275 prot_Q8BH95 [cytoplasm] => 11 Acetyl Coenzyme A [mitochondrion] + 5 FADH2 [mitochondrion] + 10 H+ [mitochondrion] + 10 NADH [mitochondrion] | several | - | Echs1 | -
Enoyl Coenzyme A Hydratase | 10 CoA [mitochondrion] + (4Z,7Z,10Z,13Z,16Z)-Docosapentaenoyl Coenzyme A [mitochondrion] + 5 FAD [mitochondrion] + 10 H2O [mitochondrion] + 10 NAD+ [mitochondrion] + 0.54371 prot_A0A0G2JER1 [cytoplasm] => 11 Acetyl Coenzyme A [mitochondrion] + 5 FADH2 [mitochondrion] + 10 H+ [mitochondrion] + 10 NADH [mitochondrion] | several | - | Hadhb | -
Enoyl Coenzyme A Hydratase | 10 CoA [mitochondrion] + (4Z,7Z,10Z,13Z,16Z)-Docosapentaenoyl Coenzyme A [mitochondrion] + 5 FAD [mitochondrion] + 10 H2O [mitochondrion] + 10 NAD+ [mitochondrion] + 0.00526876 prot_Q61425 [cytoplasm] => 11 Acetyl Coenzyme A [mitochondrion] + 5 FADH2 [mitochondrion] + 10 H+ [mitochondrion] + 10 NADH [mitochondrion] | several | - | Hadh | -
Transport into the mitochondria (carnitine) (reversible) | 4Z,7Z,10Z,13Z,16Z-Docosapentaenoylcarnitine [mitochondrion] + 0.984743 prot_Q7TPW6 [cytoplasm] => 4Z,7Z,10Z,13Z,16Z-Docosapentaenoylcarnitine [cytoplasm] | several | - | Slc25a20 | -
Transport into the mitochondria (carnitine) | 4Z,7Z,10Z,13Z,16Z-Docosapentaenoylcarnitine [cytoplasm] + 0.984743 prot_Q7TPW6 [cytoplasm] => 4Z,7Z,10Z,13Z,16Z-Docosapentaenoylcarnitine [mitochondrion] | several | - | Slc25a20 | -
Transport into the mitochondria (carnitine) (reversible) | 7Z,10Z,13Z,16Z,19Z-Docosapentaenoylcarnitine [mitochondrion] + 0.984743 prot_Q7TPW6 [cytoplasm] => 7Z,10Z,13Z,16Z,19Z-Docosapentaenoylcarnitine [cytoplasm] | several | - | Slc25a20 | -
Transport into the mitochondria (carnitine) | 7Z,10Z,13Z,16Z,19Z-Docosapentaenoylcarnitine [cytoplasm] + 0.984743 prot_Q7TPW6 [cytoplasm] => 7Z,10Z,13Z,16Z,19Z-Docosapentaenoylcarnitine [mitochondrion] | several | - | Slc25a20 | -
Beta oxidation  fatty acid | 5 CoA [mitochondrion] + 4 FAD [mitochondrion] + 5 H2O [mitochondrion] + 5 NAD+ [mitochondrion] + (2E)-Octadecenoyl Coenzyme A [mitochondrion] + 516.832 prot_Q07417 [cytoplasm] => 5 Acetyl Coenzyme A [mitochondrion] + 4 FADH2 [mitochondrion] + 5 H+ [mitochondrion] + 5 NADH [mitochondrion] + Octanoyl Coenzyme A (N-C8:0 Coenzyme A) [mitochondrion] | several | - | Acads | -
Beta oxidation  fatty acid | 5 CoA [mitochondrion] + 4 FAD [mitochondrion] + 5 H2O [mitochondrion] + 5 NAD+ [mitochondrion] + (2E)-Octadecenoyl Coenzyme A [mitochondrion] + 47.3706 prot_Q8BJT5 [cytoplasm] => 5 Acetyl Coenzyme A [mitochondrion] + 4 FADH2 [mitochondrion] + 5 H+ [mitochondrion] + 5 NADH [mitochondrion] + Octanoyl Coenzyme A (N-C8:0 Coenzyme A) [mitochondrion] | several | - | Acadm | -
Enoyl Coenzyme A Hydratase | H2O [mitochondrion] + (2E)-Octadecenoyl Coenzyme A [mitochondrion] + 0.00405221 prot_Q8BMS1 [cytoplasm] => 3-Hydroxyoctadecanoyl Coenzyme A [mitochondrion] | several | - | Hadha | -
3-Hydroxyacyl Coenzyme A Dehydrogenase | 3-Hydroxyoctadecanoyl Coenzyme A [mitochondrion] + NAD+ [mitochondrion] + 1.87659 prot_A2AFQ2 [cytoplasm] => 3-Oxooctadecanoyl Coenzyme A [mitochondrion] + H+ [mitochondrion] + NADH [mitochondrion] | several | - | Hsd17b10 | -
Beta-ketoacyl CoA thiolase (18:0) | 3-Oxooctadecanoyl Coenzyme A [mitochondrion] + CoA [mitochondrion] + 0.00405221 prot_Q8BMS1 [cytoplasm] => Acetyl Coenzyme A [mitochondrion] + Palmitoyl Coenzyme A (N-C16:0 Coenzyme A) [mitochondrion] | several | - | Hadha | -
Acyl-CoA dehydrogenase (16:0) | FAD [mitochondrion] + Palmitoyl Coenzyme A (N-C16:0 Coenzyme A) [mitochondrion] + 101.989 prot_B1AR28 [cytoplasm] => FADH2 [mitochondrion] + Trans-Hexadec-2-Enoyl Coenzyme A [mitochondrion] | several | - | Acadvl | -
Trans-2-enoyl-CoA reductase (NADPH) (C16:0) | H+ [mitochondrion] + Trans-Hexadec-2-Enoyl Coenzyme A [mitochondrion] + NADPH [mitochondrion] + 0.821066 prot_D6RHN4 [cytoplasm] => NADP+ [mitochondrion] + Palmitoyl Coenzyme A (N-C16:0 Coenzyme A) [mitochondrion] | several | 1.3.1.38, 1.3.1.8 | Pecr | -
Acyl-CoA dehydrogenase (16:0) | FAD [mitochondrion] + Palmitoyl Coenzyme A (N-C16:0 Coenzyme A) [mitochondrion] + 71.26 prot_A0A0R4J083 [cytoplasm] => FADH2 [mitochondrion] + Trans-Hexadec-2-Enoyl Coenzyme A [mitochondrion] | several | - | Acadl | -
Trans-2-enoyl-CoA reductase (NADPH) (C16:0) | H+ [mitochondrion] + Trans-Hexadec-2-Enoyl Coenzyme A [mitochondrion] + NADPH [mitochondrion] + 0.251741 prot_A2A845 [cytoplasm] => NADP+ [mitochondrion] + Palmitoyl Coenzyme A (N-C16:0 Coenzyme A) [mitochondrion] | several | 1.3.1.38, 1.3.1.8 | Mecr | -
Acyl-CoA dehydrogenase (16:0) | FAD [mitochondrion] + Palmitoyl Coenzyme A (N-C16:0 Coenzyme A) [mitochondrion] + 28.9744 prot_Q8BJT5 [cytoplasm] => FADH2 [mitochondrion] + Trans-Hexadec-2-Enoyl Coenzyme A [mitochondrion] | several | - | Acadm | -
Beta oxidation  fatty acid | 4 CoA [mitochondrion] + 3 FAD [mitochondrion] + 4 H2O [mitochondrion] + Trans-Hexadec-2-Enoyl Coenzyme A [mitochondrion] + 4 NAD+ [mitochondrion] + 47.3706 prot_Q8BJT5 [cytoplasm] => 4 Acetyl Coenzyme A [mitochondrion] + 3 FADH2 [mitochondrion] + 4 H+ [mitochondrion] + 4 NADH [mitochondrion] + Octanoyl Coenzyme A (N-C8:0 Coenzyme A) [mitochondrion] | several | - | Acadm | -
Beta oxidation  fatty acid | 4 CoA [mitochondrion] + 3 FAD [mitochondrion] + 4 H2O [mitochondrion] + Trans-Hexadec-2-Enoyl Coenzyme A [mitochondrion] + 4 NAD+ [mitochondrion] + 516.832 prot_Q07417 [cytoplasm] => 4 Acetyl Coenzyme A [mitochondrion] + 3 FADH2 [mitochondrion] + 4 H+ [mitochondrion] + 4 NADH [mitochondrion] + Octanoyl Coenzyme A (N-C8:0 Coenzyme A) [mitochondrion] | several | - | Acads | -
Acyl-CoA dehydrogenase (16:0) | FAD [mitochondrion] + Palmitoyl Coenzyme A (N-C16:0 Coenzyme A) [mitochondrion] + 13.5164 prot_Q8BTY0 [cytoplasm] => FADH2 [mitochondrion] + Trans-Hexadec-2-Enoyl Coenzyme A [mitochondrion] | several | - | Acad9 | -
Trans-2-enoyl-CoA reductase (NADPH) (C16:0) (reversible) | NADP+ [mitochondrion] + Palmitoyl Coenzyme A (N-C16:0 Coenzyme A) [mitochondrion] + 0.821066 prot_D6RHN4 [cytoplasm] => H+ [mitochondrion] + Trans-Hexadec-2-Enoyl Coenzyme A [mitochondrion] + NADPH [mitochondrion] | several | 1.3.1.38, 1.3.1.8 | Pecr | -
Trans-2-enoyl-CoA reductase (NADPH) (C16:0) (reversible) | NADP+ [mitochondrion] + Palmitoyl Coenzyme A (N-C16:0 Coenzyme A) [mitochondrion] + 0.77893 prot_A2A845 [cytoplasm] => H+ [mitochondrion] + Trans-Hexadec-2-Enoyl Coenzyme A [mitochondrion] + NADPH [mitochondrion] | several | 1.3.1.38, 1.3.1.8 | Mecr | -
Beta oxidation of long chain fatty acid | CoA [mitochondrion] + FAD [mitochondrion] + H2O [mitochondrion] + NAD+ [mitochondrion] + Palmitoyl Coenzyme A (N-C16:0 Coenzyme A) [mitochondrion] + 0.000219595 prot_A0A0G2JER1 [cytoplasm] + 0.00336015 prot_B1AR28 [cytoplasm] + 0.00405221 prot_Q8BMS1 [cytoplasm] => Acetyl Coenzyme A [mitochondrion] + FADH2 [mitochondrion] + H+ [mitochondrion] + NADH [mitochondrion] + Myristoyl Coenzyme A [mitochondrion] | several | - | Acadvl and Hadha and Hadhb | -
Beta oxidation of long chain fatty acid | 4 CoA [mitochondrion] + 4 FAD [mitochondrion] + 4 H2O [mitochondrion] + 4 NAD+ [mitochondrion] + Palmitoyl Coenzyme A (N-C16:0 Coenzyme A) [mitochondrion] + 516.832 prot_Q07417 [cytoplasm] => 4 Acetyl Coenzyme A [mitochondrion] + 4 FADH2 [mitochondrion] + 4 H+ [mitochondrion] + 4 NADH [mitochondrion] + Octanoyl Coenzyme A (N-C8:0 Coenzyme A) [mitochondrion] | several | - | Acads | -
Beta oxidation of long chain fatty acid | 4 CoA [mitochondrion] + 4 FAD [mitochondrion] + 4 H2O [mitochondrion] + 4 NAD+ [mitochondrion] + Palmitoyl Coenzyme A (N-C16:0 Coenzyme A) [mitochondrion] + 47.3706 prot_Q8BJT5 [cytoplasm] => 4 Acetyl Coenzyme A [mitochondrion] + 4 FADH2 [mitochondrion] + 4 H+ [mitochondrion] + 4 NADH [mitochondrion] + Octanoyl Coenzyme A (N-C8:0 Coenzyme A) [mitochondrion] | several | - | Acadm | -
Beta oxidation of long chain fatty acid | 7 CoA [mitochondrion] + 7 FAD [mitochondrion] + 7 H2O [mitochondrion] + 7 NAD+ [mitochondrion] + Palmitoyl Coenzyme A (N-C16:0 Coenzyme A) [mitochondrion] + 47.3706 prot_Q8BJT5 [cytoplasm] => 8 Acetyl Coenzyme A [mitochondrion] + 7 FADH2 [mitochondrion] + 7 H+ [mitochondrion] + 7 NADH [mitochondrion] | several | - | Acadm | -
Beta oxidation of long chain fatty acid | 7 CoA [mitochondrion] + 7 FAD [mitochondrion] + 7 H2O [mitochondrion] + 7 NAD+ [mitochondrion] + Palmitoyl Coenzyme A (N-C16:0 Coenzyme A) [mitochondrion] + 516.832 prot_Q07417 [cytoplasm] => 8 Acetyl Coenzyme A [mitochondrion] + 7 FADH2 [mitochondrion] + 7 H+ [mitochondrion] + 7 NADH [mitochondrion] | several | - | Acads | -
Fatty Acid Beta Oxidation (C16->C16Oh), Mitochondrial | FAD [mitochondrion] + H2O [mitochondrion] + Palmitoyl Coenzyme A (N-C16:0 Coenzyme A) [mitochondrion] + 0.00336015 prot_B1AR28 [cytoplasm] + 0.00405221 prot_Q8BMS1 [cytoplasm] => 3-Hydroxyhexadecanoyl Coenzyme A [mitochondrion] + FADH2 [mitochondrion] | several | - | Acadvl and Hadha | -
Palmitoyl Coenzyme A:Oxygen 2-Oxidoreductase | Palmitoyl Coenzyme A (N-C16:0 Coenzyme A) [mitochondrion] + 2.65434 prot_B1AR28 [cytoplasm] + Ubiquinone-10 [mitochondrion] => Trans-Hexadec-2-Enoyl Coenzyme A [mitochondrion] + Ubiquinol-10 [mitochondrion] | several | - | Acadvl | -
Palmitoyl Coenzyme A:Oxygen 2-Oxidoreductase | Palmitoyl Coenzyme A (N-C16:0 Coenzyme A) [mitochondrion] + 0.285268 prot_A0A0J9YVH1 [cytoplasm] + Ubiquinone-10 [mitochondrion] => Trans-Hexadec-2-Enoyl Coenzyme A [mitochondrion] + Ubiquinol-10 [mitochondrion] | several | - | Acox3 | -
Palmitoyl Coenzyme A:Oxygen 2-Oxidoreductase | Palmitoyl Coenzyme A (N-C16:0 Coenzyme A) [mitochondrion] + 71.26 prot_A0A0R4J083 [cytoplasm] + Ubiquinone-10 [mitochondrion] => Trans-Hexadec-2-Enoyl Coenzyme A [mitochondrion] + Ubiquinol-10 [mitochondrion] | several | - | Acadl | -
Palmitoyl Coenzyme A:Oxygen 2-Oxidoreductase | Palmitoyl Coenzyme A (N-C16:0 Coenzyme A) [mitochondrion] + 112.003 prot_Q8BJT5 [cytoplasm] + Ubiquinone-10 [mitochondrion] => Trans-Hexadec-2-Enoyl Coenzyme A [mitochondrion] + Ubiquinol-10 [mitochondrion] | several | - | Acadm | -
Palmitoyl Coenzyme A:Oxygen 2-Oxidoreductase | Palmitoyl Coenzyme A (N-C16:0 Coenzyme A) [mitochondrion] + 5.60607 prot_A2A848 [cytoplasm] + Ubiquinone-10 [mitochondrion] => Trans-Hexadec-2-Enoyl Coenzyme A [mitochondrion] + Ubiquinol-10 [mitochondrion] | several | - | Acox1 | -
Beta-ketoacyl CoA thiolase (18:0) | 3-Oxooctadecanoyl Coenzyme A [mitochondrion] + CoA [mitochondrion] + 0.673437 prot_A0A0G2JER1 [cytoplasm] => Acetyl Coenzyme A [mitochondrion] + Palmitoyl Coenzyme A (N-C16:0 Coenzyme A) [mitochondrion] | several | - | Hadhb | -
Beta-ketoacyl CoA thiolase (18:0) | 3-Oxooctadecanoyl Coenzyme A [mitochondrion] + CoA [mitochondrion] + 1.53423 prot_Q3UKH3 [cytoplasm] => Acetyl Coenzyme A [mitochondrion] + Palmitoyl Coenzyme A (N-C16:0 Coenzyme A) [mitochondrion] | several | - | Acaa2 | -
3-Hydroxyacyl Coenzyme A Dehydrogenase | 3-Hydroxyoctadecanoyl Coenzyme A [mitochondrion] + NAD+ [mitochondrion] + 0.00405221 prot_Q8BMS1 [cytoplasm] => 3-Oxooctadecanoyl Coenzyme A [mitochondrion] + H+ [mitochondrion] + NADH [mitochondrion] | several | - | Hadha | -
3-Hydroxyacyl Coenzyme A Dehydrogenase | 3-Hydroxyoctadecanoyl Coenzyme A [mitochondrion] + NAD+ [mitochondrion] + 0.00526876 prot_Q61425 [cytoplasm] => 3-Oxooctadecanoyl Coenzyme A [mitochondrion] + H+ [mitochondrion] + NADH [mitochondrion] | several | - | Hadh | -
Enoyl Coenzyme A Hydratase | H2O [mitochondrion] + (2E)-Octadecenoyl Coenzyme A [mitochondrion] + 0.00154275 prot_Q8BH95 [cytoplasm] => 3-Hydroxyoctadecanoyl Coenzyme A [mitochondrion] | several | - | Echs1 | -
Transport of 3-Hydroxy-Isovaleryl Carnitine into Extra Cellular Space | 3-Hydroxy-Isovaleryl Carnitine [cytoplasm] => 3-Hydroxy-Isovaleryl Carnitine [extracellular] | several | - | - | -
Production of succinyl carnitine (reversible) | Succinyl Carnitine [peroxisome] + CoA [peroxisome] + 13.859 prot_Q9QZZ3 [cytoplasm] => L-Carnitine [peroxisome] + Succinyl Coenzyme A [peroxisome] | several | - | Crot | -
Carnitine dimethyl nonanoyl transferase, revsible, peroxisomal | L-Carnitine [peroxisome] + 4,8 Dimethylnonanoyl Coenzyme A [peroxisome] + 9.24763 prot_Q9QZZ3 [cytoplasm] => CoA [peroxisome] + 4,8-Dimethylnonanoyl Carnitine [peroxisome] | several | - | Crot | -
Carnitine dimethyl nonanoyl transferase, revsible, peroxisomal (reversible) | CoA [peroxisome] + 4,8-Dimethylnonanoyl Carnitine [peroxisome] + 6.40044 prot_Q9QZZ3 [cytoplasm] => L-Carnitine [peroxisome] + 4,8 Dimethylnonanoyl Coenzyme A [peroxisome] | several | - | Crot | -
Carnitine dimethyl nonanoyl transferase, revsible, peroxisomal | L-Carnitine [peroxisome] + 4,8 Dimethylnonanoyl Coenzyme A [peroxisome] + 0.195369 prot_H7BX88 [cytoplasm] => CoA [peroxisome] + 4,8-Dimethylnonanoyl Carnitine [peroxisome] | several | - | Crat | -
Carnitine dimethyl nonanoyl transferase, revsible, peroxisomal (reversible) | CoA [peroxisome] + 4,8-Dimethylnonanoyl Carnitine [peroxisome] + 0.195369 prot_H7BX88 [cytoplasm] => L-Carnitine [peroxisome] + 4,8 Dimethylnonanoyl Coenzyme A [peroxisome] | several | - | Crat | -
Carnitine O-aceyltransferase, peroxisomal | L-Carnitine [peroxisome] + Propanoyl Coenzyme A [peroxisome] + 0.195369 prot_H7BX88 [cytoplasm] => CoA [peroxisome] + O-Propanoylcarnitine [peroxisome] | several | - | Crat | -
Carnitine O-aceyltransferase, peroxisomal (reversible) | CoA [peroxisome] + O-Propanoylcarnitine [peroxisome] + 0.195369 prot_H7BX88 [cytoplasm] => L-Carnitine [peroxisome] + Propanoyl Coenzyme A [peroxisome] | several | - | Crat | -
Carnitine O acetyltransferase  reverse direction  peroxisomal | Acetyl Coenzyme A [peroxisome] + L-Carnitine [peroxisome] + 0.195369 prot_H7BX88 [cytoplasm] => O-Acetylcarnitine [peroxisome] + CoA [peroxisome] | several | 2.3.1.7 | Crat | -
Carnitine O acetyltransferase  reverse direction  peroxisomal (reversible) | O-Acetylcarnitine [peroxisome] + CoA [peroxisome] + 0.195369 prot_H7BX88 [cytoplasm] => Acetyl Coenzyme A [peroxisome] + L-Carnitine [peroxisome] | several | 2.3.1.7 | Crat | -
Choloyl Coenzyme A Hydrolase | Acetyl Coenzyme A [peroxisome] + H2O [peroxisome] + 123.778 prot_G3UXJ8 [cytoplasm] => Acetate [peroxisome] + CoA [peroxisome] + H+ [peroxisome] | several | - | Acot8 | -
Acetyl Coenzyme A C-Acyltransferase (reversible) | Cis,Cis-Palmito-7,10-Dienoyl Coenzyme A [peroxisome] + Acetyl Coenzyme A [peroxisome] + 0.0135787 prot_Q8VCH0 [cytoplasm] => 3-Oxolinoleoyl Coenzyme A [peroxisome] + CoA [peroxisome] | several | - | Acaa1b | -
3-Hydroxyacyl Coenzyme A Dehydrogenase (reversible) | 3-Oxolinoleoyl Coenzyme A [peroxisome] + H+ [peroxisome] + NADH [peroxisome] + 0.112645 prot_P51660 [cytoplasm] => (3S)-3-Hydroxylinoleoyl Coenzyme A [peroxisome] + NAD+ [peroxisome] | several | - | Hsd17b4 | -
3-Hydroxyacyl Coenzyme A Dehydrogenase | (3S)-3-Hydroxylinoleoyl Coenzyme A [peroxisome] + NAD+ [peroxisome] + 0.112645 prot_P51660 [cytoplasm] => 3-Oxolinoleoyl Coenzyme A [peroxisome] + H+ [peroxisome] + NADH [peroxisome] | several | - | Hsd17b4 | -
3-Hydroxyacyl Coenzyme A Dehydrogenase (reversible) | 3-Oxolinoleoyl Coenzyme A [peroxisome] + H+ [peroxisome] + NADH [peroxisome] + 0.0454238 prot_Q9R0Z4 [cytoplasm] => (3S)-3-Hydroxylinoleoyl Coenzyme A [peroxisome] + NAD+ [peroxisome] | several | - | Ehhadh | -
3-Hydroxyacyl Coenzyme A Dehydrogenase | (3S)-3-Hydroxylinoleoyl Coenzyme A [peroxisome] + NAD+ [peroxisome] + 0.137958 prot_Q9R0Z4 [cytoplasm] => 3-Oxolinoleoyl Coenzyme A [peroxisome] + H+ [peroxisome] + NADH [peroxisome] | several | - | Ehhadh | -
Acetyl Coenzyme A C-Acyltransferase | 3-Oxolinoleoyl Coenzyme A [peroxisome] + CoA [peroxisome] + 0.0135787 prot_Q8VCH0 [cytoplasm] => Cis,Cis-Palmito-7,10-Dienoyl Coenzyme A [peroxisome] + Acetyl Coenzyme A [peroxisome] | several | - | Acaa1b | -
RE1517X | Cis,Cis-Palmito-7,10-Dienoyl Coenzyme A [peroxisome] + FAD [peroxisome] + 5.60607 prot_A2A848 [cytoplasm] => Trans,Cis,Cis-2,7,10-Hexadecatrienoyl Coenzyme A [peroxisome] + FADH2 [peroxisome] | several | - | Acox1 | -
RE1517X (reversible) | Trans,Cis,Cis-2,7,10-Hexadecatrienoyl Coenzyme A [peroxisome] + FADH2 [peroxisome] + 5.60607 prot_A2A848 [cytoplasm] => Cis,Cis-Palmito-7,10-Dienoyl Coenzyme A [peroxisome] + FAD [peroxisome] | several | - | Acox1 | -
RE1517X | Cis,Cis-Palmito-7,10-Dienoyl Coenzyme A [peroxisome] + FAD [peroxisome] + 1.31516 prot_A0A0J9YVH1 [cytoplasm] => Trans,Cis,Cis-2,7,10-Hexadecatrienoyl Coenzyme A [peroxisome] + FADH2 [peroxisome] | several | - | Acox3 | -
RE1517X (reversible) | Trans,Cis,Cis-2,7,10-Hexadecatrienoyl Coenzyme A [peroxisome] + FADH2 [peroxisome] + 0.198424 prot_A0A0J9YVH1 [cytoplasm] => Cis,Cis-Palmito-7,10-Dienoyl Coenzyme A [peroxisome] + FAD [peroxisome] | several | - | Acox3 | -
Enoyl Coenzyme A Hydratase | Trans,Cis,Cis-2,7,10-Hexadecatrienoyl Coenzyme A [peroxisome] + H2O [peroxisome] + 0.95741 prot_Q9R0Z4 [cytoplasm] => (3S)-3-Hydroxy-Cis,Cis-Palmito-7,10-Dienoyl Coenzyme A [peroxisome] | several | - | Ehhadh | -
Enoyl Coenzyme A Hydratase (reversible) | (3S)-3-Hydroxy-Cis,Cis-Palmito-7,10-Dienoyl Coenzyme A [peroxisome] + 0.95741 prot_Q9R0Z4 [cytoplasm] => Trans,Cis,Cis-2,7,10-Hexadecatrienoyl Coenzyme A [peroxisome] + H2O [peroxisome] | several | - | Ehhadh | -
Dodecenoyl Coenzyme A Isomerase (reversible) | Trans,Cis,Cis-2,7,10-Hexadecatrienoyl Coenzyme A [peroxisome] + 0.0214918 prot_Q3TCD4 [cytoplasm] => 3Z,7Z,10Z-Hexadecatrienoyl Coenzyme A [peroxisome] | several | - | Eci2 | -
Dodecenoyl Coenzyme A Isomerase | 3Z,7Z,10Z-Hexadecatrienoyl Coenzyme A [peroxisome] + 0.0214918 prot_Q3TCD4 [cytoplasm] => Trans,Cis,Cis-2,7,10-Hexadecatrienoyl Coenzyme A [peroxisome] | several | - | Eci2 | -
Dodecenoyl Coenzyme A Isomerase (reversible) | Trans,Cis,Cis-2,7,10-Hexadecatrienoyl Coenzyme A [peroxisome] + 0.0164871 prot_Q9R0Z4 [cytoplasm] => 3Z,7Z,10Z-Hexadecatrienoyl Coenzyme A [peroxisome] | several | - | Ehhadh | -
Dodecenoyl Coenzyme A Isomerase | 3Z,7Z,10Z-Hexadecatrienoyl Coenzyme A [peroxisome] + 0.0164871 prot_Q9R0Z4 [cytoplasm] => Trans,Cis,Cis-2,7,10-Hexadecatrienoyl Coenzyme A [peroxisome] | several | - | Ehhadh | -
2,4-Dienoyl Coenzyme A Reductase (NADPH) (reversible) | 3Z,7Z,10Z-Hexadecatrienoyl Coenzyme A [peroxisome] + NADP+ [peroxisome] + 0.208556 prot_A0A494B906 [cytoplasm] => 2E,4Z,7Z,10Z-Hexadecatetraenoyl Coenzyme A [peroxisome] + H+ [peroxisome] + NADPH [peroxisome] | several | - | Decr2 | -
2,4-Dienoyl Coenzyme A Reductase (NADPH) | 2E,4Z,7Z,10Z-Hexadecatetraenoyl Coenzyme A [peroxisome] + H+ [peroxisome] + NADPH [peroxisome] + 0.0956518 prot_A0A494B906 [cytoplasm] => 3Z,7Z,10Z-Hexadecatrienoyl Coenzyme A [peroxisome] + NADP+ [peroxisome] | several | - | Decr2 | -
3-Hydroxyacyl Coenzyme A Dehydrogenase | (3S)-3-Hydroxy-Cis,Cis-Palmito-7,10-Dienoyl Coenzyme A [peroxisome] + NAD+ [peroxisome] + 0.112645 prot_P51660 [cytoplasm] => 3-Oxo-Cis,Cis-7,10-Hexadecadienoyl Coenzyme A [peroxisome] + H+ [peroxisome] + NADH [peroxisome] | several | - | Hsd17b4 | -
3-Hydroxyacyl Coenzyme A Dehydrogenase (reversible) | 3-Oxo-Cis,Cis-7,10-Hexadecadienoyl Coenzyme A [peroxisome] + H+ [peroxisome] + NADH [peroxisome] + 0.112645 prot_P51660 [cytoplasm] => (3S)-3-Hydroxy-Cis,Cis-Palmito-7,10-Dienoyl Coenzyme A [peroxisome] + NAD+ [peroxisome] | several | - | Hsd17b4 | -
3-Hydroxyacyl Coenzyme A Dehydrogenase | (3S)-3-Hydroxy-Cis,Cis-Palmito-7,10-Dienoyl Coenzyme A [peroxisome] + NAD+ [peroxisome] + 0.137958 prot_Q9R0Z4 [cytoplasm] => 3-Oxo-Cis,Cis-7,10-Hexadecadienoyl Coenzyme A [peroxisome] + H+ [peroxisome] + NADH [peroxisome] | several | - | Ehhadh | -
3-Hydroxyacyl Coenzyme A Dehydrogenase (reversible) | 3-Oxo-Cis,Cis-7,10-Hexadecadienoyl Coenzyme A [peroxisome] + H+ [peroxisome] + NADH [peroxisome] + 0.0454238 prot_Q9R0Z4 [cytoplasm] => (3S)-3-Hydroxy-Cis,Cis-Palmito-7,10-Dienoyl Coenzyme A [peroxisome] + NAD+ [peroxisome] | several | - | Ehhadh | -
Acetyl Coenzyme A C-Acyltransferase | 3-Oxo-Cis,Cis-7,10-Hexadecadienoyl Coenzyme A [peroxisome] + CoA [peroxisome] + 0.0135787 prot_Q8VCH0 [cytoplasm] => Cis,Cis-Myristo-5,8-Dienoyl Coenzyme A [peroxisome] + Acetyl Coenzyme A [peroxisome] | several | - | Acaa1b | -
RE1518X | Cis,Cis-Myristo-5,8-Dienoyl Coenzyme A [peroxisome] + FAD [peroxisome] + 5.60607 prot_A2A848 [cytoplasm] => Trans-2-Cis,Cis-5,8-Tetradecatrienoyl Coenzyme A [peroxisome] + FADH2 [peroxisome] | several | - | Acox1 | -
Enoyl Coenzyme A Hydratase | Trans-2-Cis,Cis-5,8-Tetradecatrienoyl Coenzyme A [peroxisome] + H2O [peroxisome] + 0.95741 prot_Q9R0Z4 [cytoplasm] => 3(S)-Hydroxy-5Z,8Z-Tetradecadienoyl Coenzyme A [peroxisome] | several | - | Ehhadh | -
Enoyl Coenzyme A Hydratase (reversible) | 3(S)-Hydroxy-5Z,8Z-Tetradecadienoyl Coenzyme A [peroxisome] + 0.95741 prot_Q9R0Z4 [cytoplasm] => Trans-2-Cis,Cis-5,8-Tetradecatrienoyl Coenzyme A [peroxisome] + H2O [peroxisome] | several | - | Ehhadh | -
3-Hydroxyacyl Coenzyme A Dehydrogenase | 3(S)-Hydroxy-5Z,8Z-Tetradecadienoyl Coenzyme A [peroxisome] + NAD+ [peroxisome] + 0.112645 prot_P51660 [cytoplasm] => 3-Oxo-Cis,Cis-5,8-Tetradecadienoyl Coenzyme A [peroxisome] + H+ [peroxisome] + NADH [peroxisome] | several | - | Hsd17b4 | -
3-Hydroxyacyl Coenzyme A Dehydrogenase (reversible) | 3-Oxo-Cis,Cis-5,8-Tetradecadienoyl Coenzyme A [peroxisome] + H+ [peroxisome] + NADH [peroxisome] + 0.112645 prot_P51660 [cytoplasm] => 3(S)-Hydroxy-5Z,8Z-Tetradecadienoyl Coenzyme A [peroxisome] + NAD+ [peroxisome] | several | - | Hsd17b4 | -
3-Hydroxyacyl Coenzyme A Dehydrogenase | 3(S)-Hydroxy-5Z,8Z-Tetradecadienoyl Coenzyme A [peroxisome] + NAD+ [peroxisome] + 0.137958 prot_Q9R0Z4 [cytoplasm] => 3-Oxo-Cis,Cis-5,8-Tetradecadienoyl Coenzyme A [peroxisome] + H+ [peroxisome] + NADH [peroxisome] | several | - | Ehhadh | -
3-Hydroxyacyl Coenzyme A Dehydrogenase (reversible) | 3-Oxo-Cis,Cis-5,8-Tetradecadienoyl Coenzyme A [peroxisome] + H+ [peroxisome] + NADH [peroxisome] + 0.0454238 prot_Q9R0Z4 [cytoplasm] => 3(S)-Hydroxy-5Z,8Z-Tetradecadienoyl Coenzyme A [peroxisome] + NAD+ [peroxisome] | several | - | Ehhadh | -
Acetyl Coenzyme A C-Acyltransferase | 3-Oxo-Cis,Cis-5,8-Tetradecadienoyl Coenzyme A [peroxisome] + CoA [peroxisome] + 0.0135787 prot_Q8VCH0 [cytoplasm] => Cis,Cis-3,6-Dodecadienoyl Coenzyme A [peroxisome] + Acetyl Coenzyme A [peroxisome] | several | - | Acaa1b | -
Acetyl Coenzyme A C-Acyltransferase (reversible) | Cis,Cis-3,6-Dodecadienoyl Coenzyme A [peroxisome] + Acetyl Coenzyme A [peroxisome] + 0.0135787 prot_Q8VCH0 [cytoplasm] => 3-Oxo-Cis,Cis-5,8-Tetradecadienoyl Coenzyme A [peroxisome] + CoA [peroxisome] | several | - | Acaa1b | -
Dodecenoyl Coenzyme A Isomerase | Cis,Cis-3,6-Dodecadienoyl Coenzyme A [peroxisome] + 0.0214918 prot_Q3TCD4 [cytoplasm] => Trans,Cis-Lauro-2,6-Dienoyl Coenzyme A [peroxisome] | several | - | Eci2 | -
Enoyl Coenzyme A Hydratase | Trans,Cis-Lauro-2,6-Dienoyl Coenzyme A [peroxisome] + H2O [peroxisome] + 0.95741 prot_Q9R0Z4 [cytoplasm] => (3S)-3-Hydroxydodec-Cis-6-Enoyl Coenzyme A [peroxisome] | several | - | Ehhadh | -
Enoyl Coenzyme A Hydratase (reversible) | (3S)-3-Hydroxydodec-Cis-6-Enoyl Coenzyme A [peroxisome] + 0.95741 prot_Q9R0Z4 [cytoplasm] => Trans,Cis-Lauro-2,6-Dienoyl Coenzyme A [peroxisome] + H2O [peroxisome] | several | - | Ehhadh | -
Dodecenoyl Coenzyme A Isomerase (reversible) | Trans,Cis-Lauro-2,6-Dienoyl Coenzyme A [peroxisome] + 0.0214918 prot_Q3TCD4 [cytoplasm] => Cis,Cis-3,6-Dodecadienoyl Coenzyme A [peroxisome] | several | - | Eci2 | -
Dodecenoyl Coenzyme A Isomerase | Cis,Cis-3,6-Dodecadienoyl Coenzyme A [peroxisome] + 0.0164871 prot_Q9R0Z4 [cytoplasm] => Trans,Cis-Lauro-2,6-Dienoyl Coenzyme A [peroxisome] | several | - | Ehhadh | -
Dodecenoyl Coenzyme A Isomerase (reversible) | Trans,Cis-Lauro-2,6-Dienoyl Coenzyme A [peroxisome] + 0.0164871 prot_Q9R0Z4 [cytoplasm] => Cis,Cis-3,6-Dodecadienoyl Coenzyme A [peroxisome] | several | - | Ehhadh | -
RE1527X | (3S)-3-Hydroxydodec-Cis-6-Enoyl Coenzyme A [peroxisome] + NAD+ [peroxisome] + 0.112645 prot_P51660 [cytoplasm] => 3-Oxolaur-6-Cis-Enoyl Coenzyme A [peroxisome] + H+ [peroxisome] + NADH [peroxisome] | several | - | Hsd17b4 | -
RE1527X (reversible) | 3-Oxolaur-6-Cis-Enoyl Coenzyme A [peroxisome] + H+ [peroxisome] + NADH [peroxisome] + 0.112645 prot_P51660 [cytoplasm] => (3S)-3-Hydroxydodec-Cis-6-Enoyl Coenzyme A [peroxisome] + NAD+ [peroxisome] | several | - | Hsd17b4 | -
RE1527X | (3S)-3-Hydroxydodec-Cis-6-Enoyl Coenzyme A [peroxisome] + NAD+ [peroxisome] + 0.137958 prot_Q9R0Z4 [cytoplasm] => 3-Oxolaur-6-Cis-Enoyl Coenzyme A [peroxisome] + H+ [peroxisome] + NADH [peroxisome] | several | - | Ehhadh | -
RE1527X (reversible) | 3-Oxolaur-6-Cis-Enoyl Coenzyme A [peroxisome] + H+ [peroxisome] + NADH [peroxisome] + 0.0454238 prot_Q9R0Z4 [cytoplasm] => (3S)-3-Hydroxydodec-Cis-6-Enoyl Coenzyme A [peroxisome] + NAD+ [peroxisome] | several | - | Ehhadh | -
Acetyl Coenzyme A C-Acyltransferase | 3-Oxolaur-6-Cis-Enoyl Coenzyme A [peroxisome] + CoA [peroxisome] + 0.0135787 prot_Q8VCH0 [cytoplasm] => Acetyl Coenzyme A [peroxisome] + 4-Decenoyl Coenzyme A [peroxisome] | several | - | Acaa1b | -
Acetyl Coenzyme A C-Acyltransferase (reversible) | Cis,Cis-Myristo-5,8-Dienoyl Coenzyme A [peroxisome] + Acetyl Coenzyme A [peroxisome] + 0.0135787 prot_Q8VCH0 [cytoplasm] => 3-Oxo-Cis,Cis-7,10-Hexadecadienoyl Coenzyme A [peroxisome] + CoA [peroxisome] | several | - | Acaa1b | -
Acetyl Coenzyme A C-Acyltransferase (reversible) | Acetyl Coenzyme A [peroxisome] + 4-Decenoyl Coenzyme A [peroxisome] + 0.0135787 prot_Q8VCH0 [cytoplasm] => 3-Oxolaur-6-Cis-Enoyl Coenzyme A [peroxisome] + CoA [peroxisome] | several | - | Acaa1b | -
Acetyl Coenzyme A C-Acyltransferase (reversible) | Acetyl Coenzyme A [peroxisome] + Gamma-Linolenoyl Coenzyme A [peroxisome] + 0.0135787 prot_Q8VCH0 [cytoplasm] => 3-Oxo-Dihomo-Gama-Linolenoyl Coenzyme A [peroxisome] + CoA [peroxisome] | several | - | Acaa1b | -
3-Hydroxyacyl Coenzyme A Dehydrogenase (reversible) | 3-Oxo-Dihomo-Gama-Linolenoyl Coenzyme A [peroxisome] + H+ [peroxisome] + NADH [peroxisome] + 0.112645 prot_P51660 [cytoplasm] => 3(S)-Hydroxy-Dihomo-Gama-Linolenoyl Coenzyme A [peroxisome] + NAD+ [peroxisome] | several | - | Hsd17b4 | -
Enoyl Coenzyme A Hydratase (reversible) | 3(S)-Hydroxy-Dihomo-Gama-Linolenoyl Coenzyme A [peroxisome] + 0.95741 prot_Q9R0Z4 [cytoplasm] => Trans-2-Cis,Cis,Cis-8,11,14-Eicosatetraenoyl Coenzyme A [peroxisome] + H2O [peroxisome] | several | - | Ehhadh | -
Enoyl Coenzyme A Hydratase | Trans-2-Cis,Cis,Cis-8,11,14-Eicosatetraenoyl Coenzyme A [peroxisome] + H2O [peroxisome] + 0.95741 prot_Q9R0Z4 [cytoplasm] => 3(S)-Hydroxy-Dihomo-Gama-Linolenoyl Coenzyme A [peroxisome] | several | - | Ehhadh | -
3-Hydroxyacyl Coenzyme A Dehydrogenase | 3(S)-Hydroxy-Dihomo-Gama-Linolenoyl Coenzyme A [peroxisome] + NAD+ [peroxisome] + 0.112645 prot_P51660 [cytoplasm] => 3-Oxo-Dihomo-Gama-Linolenoyl Coenzyme A [peroxisome] + H+ [peroxisome] + NADH [peroxisome] | several | - | Hsd17b4 | -
3-Hydroxyacyl Coenzyme A Dehydrogenase (reversible) | 3-Oxo-Dihomo-Gama-Linolenoyl Coenzyme A [peroxisome] + H+ [peroxisome] + NADH [peroxisome] + 0.0454238 prot_Q9R0Z4 [cytoplasm] => 3(S)-Hydroxy-Dihomo-Gama-Linolenoyl Coenzyme A [peroxisome] + NAD+ [peroxisome] | several | - | Ehhadh | -
3-Hydroxyacyl Coenzyme A Dehydrogenase | 3(S)-Hydroxy-Dihomo-Gama-Linolenoyl Coenzyme A [peroxisome] + NAD+ [peroxisome] + 0.137958 prot_Q9R0Z4 [cytoplasm] => 3-Oxo-Dihomo-Gama-Linolenoyl Coenzyme A [peroxisome] + H+ [peroxisome] + NADH [peroxisome] | several | - | Ehhadh | -
Acetyl Coenzyme A C-Acyltransferase | 3-Oxo-Dihomo-Gama-Linolenoyl Coenzyme A [peroxisome] + CoA [peroxisome] + 0.0135787 prot_Q8VCH0 [cytoplasm] => Acetyl Coenzyme A [peroxisome] + Gamma-Linolenoyl Coenzyme A [peroxisome] | several | - | Acaa1b | -
Acetyl Coenzyme A C-Acyltransferase (reversible) | 4Z,7Z,10Z-Hexadecatrienoyl Coenzyme A [peroxisome] + Acetyl Coenzyme A [peroxisome] + 0.0135787 prot_Q8VCH0 [cytoplasm] => 3-Oxo-6Z,9Z,12Z-Octadecatrienoyl Coenzyme A [peroxisome] + CoA [peroxisome] | several | - | Acaa1b | -
Acetyl Coenzyme A C-Acyltransferase | 3-Oxo-6Z,9Z,12Z-Octadecatrienoyl Coenzyme A [peroxisome] + CoA [peroxisome] + 0.0135787 prot_Q8VCH0 [cytoplasm] => 4Z,7Z,10Z-Hexadecatrienoyl Coenzyme A [peroxisome] + Acetyl Coenzyme A [peroxisome] | several | - | Acaa1b | -
Acyl Coenzyme A Oxidase | 4Z,7Z,10Z-Hexadecatrienoyl Coenzyme A [peroxisome] + Oxygen [peroxisome] + 1.31516 prot_A0A0J9YVH1 [cytoplasm] => 2E,4Z,7Z,10Z-Hexadecatetraenoyl Coenzyme A [peroxisome] + Hydrogen Peroxide [peroxisome] | several | - | Acox3 | -
Acyl Coenzyme A Oxidase | 4Z,7Z,10Z-Hexadecatrienoyl Coenzyme A [peroxisome] + Oxygen [peroxisome] + 1.83782 prot_E9Q5T5 [cytoplasm] => 2E,4Z,7Z,10Z-Hexadecatetraenoyl Coenzyme A [peroxisome] + Hydrogen Peroxide [peroxisome] | several | - | Acox2 | -
Acyl Coenzyme A Oxidase | 4Z,7Z,10Z-Hexadecatrienoyl Coenzyme A [peroxisome] + Oxygen [peroxisome] + 5.60607 prot_A2A848 [cytoplasm] => 2E,4Z,7Z,10Z-Hexadecatetraenoyl Coenzyme A [peroxisome] + Hydrogen Peroxide [peroxisome] | several | - | Acox1 | -
3-Hydroxyacyl Coenzyme A Dehydrogenase (reversible) | 3-Oxo-6Z,9Z,12Z-Octadecatrienoyl Coenzyme A [peroxisome] + H+ [peroxisome] + NADH [peroxisome] + 0.112645 prot_P51660 [cytoplasm] => 3(S)-Hydroxy-6Z,9Z,12Z-Octadecatrienoyl Coenzyme A [peroxisome] + NAD+ [peroxisome] | several | - | Hsd17b4 | -
Enoyl Coenzyme A Hydratase (reversible) | 3(S)-Hydroxy-6Z,9Z,12Z-Octadecatrienoyl Coenzyme A [peroxisome] + 0.95741 prot_Q9R0Z4 [cytoplasm] => 2E,6Z,9Z,12Z-Octadecatetraenoyl Coenzyme A [peroxisome] + H2O [peroxisome] | several | - | Ehhadh | -
Enoyl Coenzyme A Hydratase | 2E,6Z,9Z,12Z-Octadecatetraenoyl Coenzyme A [peroxisome] + H2O [peroxisome] + 0.95741 prot_Q9R0Z4 [cytoplasm] => 3(S)-Hydroxy-6Z,9Z,12Z-Octadecatrienoyl Coenzyme A [peroxisome] | several | - | Ehhadh | -
3-Hydroxyacyl Coenzyme A Dehydrogenase | 3(S)-Hydroxy-6Z,9Z,12Z-Octadecatrienoyl Coenzyme A [peroxisome] + NAD+ [peroxisome] + 0.112645 prot_P51660 [cytoplasm] => 3-Oxo-6Z,9Z,12Z-Octadecatrienoyl Coenzyme A [peroxisome] + H+ [peroxisome] + NADH [peroxisome] | several | - | Hsd17b4 | -
3-Hydroxyacyl Coenzyme A Dehydrogenase (reversible) | 3-Oxo-6Z,9Z,12Z-Octadecatrienoyl Coenzyme A [peroxisome] + H+ [peroxisome] + NADH [peroxisome] + 0.0454238 prot_Q9R0Z4 [cytoplasm] => 3(S)-Hydroxy-6Z,9Z,12Z-Octadecatrienoyl Coenzyme A [peroxisome] + NAD+ [peroxisome] | several | - | Ehhadh | -
3-Hydroxyacyl Coenzyme A Dehydrogenase | 3(S)-Hydroxy-6Z,9Z,12Z-Octadecatrienoyl Coenzyme A [peroxisome] + NAD+ [peroxisome] + 0.137958 prot_Q9R0Z4 [cytoplasm] => 3-Oxo-6Z,9Z,12Z-Octadecatrienoyl Coenzyme A [peroxisome] + H+ [peroxisome] + NADH [peroxisome] | several | - | Ehhadh | -
Beta oxidation of long chain fatty acid | 5 CoA [peroxisome] + 5 H2O [peroxisome] + Gamma-Linolenoyl Coenzyme A [peroxisome] + 5 NAD+ [peroxisome] + 2 Oxygen [peroxisome] + 0.0216145 prot_A2A848 [cytoplasm] + 0.0245315 prot_P51660 [cytoplasm] + 0.0135787 prot_Q8VCH0 [cytoplasm] => 5 Acetyl Coenzyme A [peroxisome] + 2 Hydrogen Peroxide [peroxisome] + 5 H+ [peroxisome] + 5 NADH [peroxisome] + Octanoyl Coenzyme A (N-C8:0 Coenzyme A) [peroxisome] | several | - | Hsd17b4 and Acaa1b and Acox1 | -
Fatty Acid Beta Oxidation (C8->C6), Peroxisomal | CoA [peroxisome] + H2O [peroxisome] + NAD+ [peroxisome] + Oxygen [peroxisome] + Octanoyl Coenzyme A (N-C8:0 Coenzyme A) [peroxisome] + 0.0216145 prot_A2A848 [cytoplasm] + 0.0245315 prot_P51660 [cytoplasm] + 0.0135787 prot_Q8VCH0 [cytoplasm] + 0.00989228 prot_Q9R0Z4 [cytoplasm] => Acetyl Coenzyme A [peroxisome] + Hydrogen Peroxide [peroxisome] + H+ [peroxisome] + Hexanoyl Coenzyme A (N-C6:0Coenzyme A) [peroxisome] + NADH [peroxisome] | several | - | Acox1 and Ehhadh and Hsd17b4 and Acaa1b | -
Fatty Acid Beta Oxidation (C6->C4), Peroxisomal | CoA [peroxisome] + H2O [peroxisome] + Hexanoyl Coenzyme A (N-C6:0Coenzyme A) [peroxisome] + NAD+ [peroxisome] + Oxygen [peroxisome] + 0.0216145 prot_A2A848 [cytoplasm] + 0.0245315 prot_P51660 [cytoplasm] + 0.0135787 prot_Q8VCH0 [cytoplasm] + 0.00989228 prot_Q9R0Z4 [cytoplasm] => Acetyl Coenzyme A [peroxisome] + Butanoyl Coenzyme A [peroxisome] + Hydrogen Peroxide [peroxisome] + H+ [peroxisome] + NADH [peroxisome] | several | - | Acox1 and Ehhadh and Hsd17b4 and Acaa1b | -
Acyl Coenzyme A Oxidase | Butanoyl Coenzyme A [peroxisome] + Oxygen [peroxisome] + 0.157809 prot_A0A0J9YVH1 [cytoplasm] => Crotonoyl Coenzyme A [peroxisome] + Hydrogen Peroxide [peroxisome] | several | - | Acox3 | -
Acyl Coenzyme A Oxidase | Butanoyl Coenzyme A [peroxisome] + Oxygen [peroxisome] + 5.60607 prot_A2A848 [cytoplasm] => Crotonoyl Coenzyme A [peroxisome] + Hydrogen Peroxide [peroxisome] | several | - | Acox1 | -
Acyl Coenzyme A Oxidase | Hexanoyl Coenzyme A (N-C6:0Coenzyme A) [peroxisome] + Oxygen [peroxisome] + 1.31516 prot_A0A0J9YVH1 [cytoplasm] => Hydrogen Peroxide [peroxisome] + Trans-Hex-2-Enoyl Coenzyme A [peroxisome] | several | - | Acox3 | -
Fatty Acid Beta Oxidation (C6:1->C4:0), Peroxisomal | CoA [peroxisome] + H2O [peroxisome] + Trans-Hex-2-Enoyl Coenzyme A [peroxisome] + NAD+ [peroxisome] + 0.0245315 prot_P51660 [cytoplasm] + 0.0135787 prot_Q8VCH0 [cytoplasm] + 0.00989228 prot_Q9R0Z4 [cytoplasm] => Acetyl Coenzyme A [peroxisome] + Butanoyl Coenzyme A [peroxisome] + H+ [peroxisome] + NADH [peroxisome] | several | - | Ehhadh and Hsd17b4 and Acaa1b | -
Enoyl Coenzyme A Hydratase | H2O [peroxisome] + Trans-Hex-2-Enoyl Coenzyme A [peroxisome] + 0.95741 prot_Q9R0Z4 [cytoplasm] => 3S-Hydroxy-Hexanoyl Coenzyme A [peroxisome] | several | - | Ehhadh | -
3-Hydroxyacyl Coenzyme A Dehydrogenase | 3S-Hydroxy-Hexanoyl Coenzyme A [peroxisome] + NAD+ [peroxisome] + 0.137958 prot_Q9R0Z4 [cytoplasm] => 3-Oxo-Hexanoyl Coenzyme A [peroxisome] + H+ [peroxisome] + NADH [peroxisome] | several | - | Ehhadh | -
Acetyl Coenzyme A C-Acyltransferase | 3-Oxo-Hexanoyl Coenzyme A [peroxisome] + CoA [peroxisome] + 0.0135787 prot_Q8VCH0 [cytoplasm] => Acetyl Coenzyme A [peroxisome] + Butanoyl Coenzyme A [peroxisome] | several | - | Acaa1b | -
Acetyl Coenzyme A C-Acyltransferase | 3-Oxo-Hexanoyl Coenzyme A [peroxisome] + CoA [peroxisome] + 12.2455 prot_Q6PER8 [cytoplasm] => Acetyl Coenzyme A [peroxisome] + Butanoyl Coenzyme A [peroxisome] | several | - | Myo5b | -

Subsystem: Fatty acid oxidation